A KEGG organism pathway
Organism: Desulfosudis oleivorans (Prokaryotes > Bacteria > Thermodesulfobacteriota > Desulfosudis)
Projected from a reference pathway through KEGG orthologs, so not all of it need apply to this organism.

[Reaction sequence 1]
1. Pyruvate => (S)-2-Acetolactate. (S)-2-Acetolactate + CO2 <=> 2 Pyruvate (R00226, EC 2.2.1.6). Catalysed by acetolactate synthase I/II/III large subunit: Dole_2037; acetolactate synthase I/III small subunit: Dole_2038.
2. (S)-2-Acetolactate <=> 3-Hydroxy-3-methyl-2-oxobutanoic acid (R05071, EC 1.1.1.86). Catalysed by ketol-acid reductoisomerase: Dole_2039.
3. 3-Hydroxy-3-methyl-2-oxobutanoic acid => (R)-2,3-Dihydroxy-3-methylbutanoate. (R)-2,3-Dihydroxy-3-methylbutanoate + NADP+ <=> 3-Hydroxy-3-methyl-2-oxobutanoic acid + NADPH + H+ (R04440, EC 1.1.1.86). Catalysed by ketol-acid reductoisomerase: Dole_2039.
* Alternative to steps 2-3: (S)-2-Acetolactate => (R)-2,3-Dihydroxy-3-methylbutanoate. (R)-2,3-Dihydroxy-3-methylbutanoate + NADP+ <=> (S)-2-Acetolactate + NADPH + H+ (R04439, EC 1.1.1.86). Catalysed by ketol-acid reductoisomerase: Dole_2039.
4. (R)-2,3-Dihydroxy-3-methylbutanoate => 3-Methyl-2-oxobutanoic acid. (R)-2,3-Dihydroxy-3-methylbutanoate <=> 3-Methyl-2-oxobutanoic acid + H2O (R04441, EC 4.2.1.9). Catalysed by dihydroxy-acid dehydratase: Dole_2036.
5. 3-Methyl-2-oxobutanoic acid <=> L-Valine. L-Valine + 2-Oxoglutarate <=> 3-Methyl-2-oxobutanoic acid + L-Glutamate (R01214, EC 2.6.1.42). Catalysed by branched-chain amino acid aminotransferase: Dole_2663.
6. New starting compound: 2-Oxobutanoate => (S)-2-Aceto-2-hydroxybutanoate. Pyruvate + 2-Oxobutanoate <=> (S)-2-Aceto-2-hydroxybutanoate + CO2 (R08648, EC 2.2.1.6). Catalysed by acetolactate synthase I/II/III large subunit: Dole_2037; acetolactate synthase I/III small subunit: Dole_2038.
7. (S)-2-Aceto-2-hydroxybutanoate <=> (R)-3-Hydroxy-3-methyl-2-oxopentanoate (R05069, EC 1.1.1.86). Catalysed by ketol-acid reductoisomerase: Dole_2039.
8. (R)-3-Hydroxy-3-methyl-2-oxopentanoate => (R)-2,3-Dihydroxy-3-methylpentanoate. (R)-2,3-Dihydroxy-3-methylpentanoate + NADP+ <=> (R)-3-Hydroxy-3-methyl-2-oxopentanoate + NADPH + H+ (R05068, EC 1.1.1.86). Catalysed by ketol-acid reductoisomerase: Dole_2039.
9. (R)-2,3-Dihydroxy-3-methylpentanoate => (S)-3-Methyl-2-oxopentanoic acid. (R)-2,3-Dihydroxy-3-methylpentanoate <=> (S)-3-Methyl-2-oxopentanoic acid + H2O (R05070, EC 4.2.1.9). Catalysed by dihydroxy-acid dehydratase: Dole_2036.
10. (S)-3-Methyl-2-oxopentanoic acid <=> L-Isoleucine. L-Isoleucine + 2-Oxoglutarate <=> (S)-3-Methyl-2-oxopentanoic acid + L-Glutamate (R02199, EC 2.6.1.42). Catalysed by branched-chain amino acid aminotransferase: Dole_2663.

[Reaction sequence 2]
1. Oxaloacetate + Acetyl-CoA => Citrate. Citrate + CoA <=> Acetyl-CoA + H2O + Oxaloacetate (R00351, EC 2.3.3.1, 2.3.3.5). Catalysed by citrate synthase: Dole_0026, Dole_1063.
2. Citrate => Isocitrate. Citrate <=> cis-Aconitate + H2O (R01325, EC 4.2.1.3). Catalysed by aconitate hydratase 2 / 2-methylisocitrate dehydratase: Dole_1003. Then: Isocitrate <=> cis-Aconitate + H2O (R01900, EC 4.2.1.3). Catalysed by aconitate hydratase 2 / 2-methylisocitrate dehydratase: Dole_1003. Alternatively: Citrate <=> Isocitrate (R01324, EC 4.2.1.3). Catalysed by aconitate hydratase 2 / 2-methylisocitrate dehydratase: Dole_1003.
3. Isocitrate => 2-Oxoglutarate. Isocitrate + NADP+ <=> Oxalosuccinate + NADPH + H+ (R01899, EC 1.1.1.42). Catalysed by isocitrate dehydrogenase: Dole_1908. Then: Oxalosuccinate <=> 2-Oxoglutarate + CO2 (R00268, EC 1.1.1.42). Catalysed by isocitrate dehydrogenase: Dole_1908. Alternatively: Isocitrate + NADP+ <=> 2-Oxoglutarate + CO2 + NADPH + H+ (R00267, EC 1.1.1.42). Catalysed by isocitrate dehydrogenase: Dole_1908.

[Reaction sequence 3]
1. L-Glutamate => N-Acetyl-L-glutamate. Acetyl-CoA + L-Glutamate <=> CoA + N-Acetyl-L-glutamate (R00259, EC 2.3.1.1). Catalysed by amino-acid N-acetyltransferase: Dole_0134; glutamate N-acetyltransferase / amino-acid N-acetyltransferase: Dole_0059.
2. N-Acetyl-L-glutamate => N-Acetyl-L-glutamate 5-phosphate. ATP + N-Acetyl-L-glutamate <=> ADP + N-Acetyl-L-glutamate 5-phosphate (R02649, EC 2.7.2.8). Catalysed by acetylglutamate kinase: Dole_2494.
3. N-Acetyl-L-glutamate 5-phosphate => N-Acetyl-L-glutamate 5-semialdehyde. N-Acetyl-L-glutamate 5-semialdehyde + Orthophosphate + NADP+ <=> N-Acetyl-L-glutamate 5-phosphate + NADPH + H+ (R03443, EC 1.2.1.38). Catalysed by N-acetyl-gamma-glutamyl-phosphate reductase: Dole_2034.
4. N-Acetyl-L-glutamate 5-semialdehyde => N-Acetylornithine. N-Acetylornithine + 2-Oxoglutarate <=> N-Acetyl-L-glutamate 5-semialdehyde + L-Glutamate (R02283, EC 2.6.1.11). Catalysed by acetylornithine/N-succinyldiaminopimelate aminotransferase: Dole_2493.
5. N-Acetylornithine => L-Ornithine. N-Acetylornithine + L-Glutamate <=> L-Ornithine + N-Acetyl-L-glutamate (R02282, EC 2.3.1.35). Catalysed by glutamate N-acetyltransferase / amino-acid N-acetyltransferase: Dole_0059.

[Reaction sequence 4]
1. 3-Methyl-2-oxobutanoic acid + Acetyl-CoA => alpha-Isopropylmalate. alpha-Isopropylmalate + CoA <=> Acetyl-CoA + 3-Methyl-2-oxobutanoic acid + H2O (R01213, EC 2.3.3.13). Catalysed by 2-isopropylmalate synthase: Dole_2040, Dole_2041.
2. alpha-Isopropylmalate => (2R,3S)-3-Isopropylmalate. alpha-Isopropylmalate <=> 2-Isopropylmaleate + H2O (R03968, EC 4.2.1.33). Catalysed by 3-isopropylmalate/(R)-2-methylmalate dehydratase large subunit: Dole_3159; 3-isopropylmalate/(R)-2-methylmalate dehydratase small subunit: Dole_3158. Then: (2R,3S)-3-Isopropylmalate <=> 2-Isopropylmaleate + H2O (R04001, EC 4.2.1.33). Catalysed by 3-isopropylmalate/(R)-2-methylmalate dehydratase large subunit: Dole_3159; 3-isopropylmalate/(R)-2-methylmalate dehydratase small subunit: Dole_3158.
3. (2R,3S)-3-Isopropylmalate => 4-Methyl-2-oxopentanoate. (2R,3S)-3-Isopropylmalate + NAD+ <=> (2S)-2-Isopropyl-3-oxosuccinate + NADH + H+ (R04426, EC 1.1.1.85). Catalysed by 3-isopropylmalate dehydrogenase: Dole_2219. Then: 4-Methyl-2-oxopentanoate + CO2 <=> (2S)-2-Isopropyl-3-oxosuccinate (R01652). Non-enzymatic.

[Reaction sequence 5]
1. L-Aspartate => 4-Phospho-L-aspartate. ATP + L-Aspartate <=> ADP + 4-Phospho-L-aspartate (R00480, EC 2.7.2.4). Catalysed by aspartate kinase: Dole_0773, Dole_0959.
2. 4-Phospho-L-aspartate => L-Aspartate 4-semialdehyde. L-Aspartate 4-semialdehyde + Orthophosphate + NADP+ <=> 4-Phospho-L-aspartate + NADPH + H+ (R02291, EC 1.2.1.11). Catalysed by aspartate-semialdehyde dehydrogenase: Dole_2220.
3. L-Aspartate 4-semialdehyde => L-2,4-Diaminobutanoate. L-Glutamate + L-Aspartate 4-semialdehyde <=> 2-Oxoglutarate + L-2,4-Diaminobutanoate (R06977, EC 2.6.1.76). Catalysed by diaminobutyrate-2-oxoglutarate transaminase: Dole_0961.
4. L-2,4-Diaminobutanoate => N(gamma)-Acetyldiaminobutyrate. L-2,4-Diaminobutanoate + Acetyl-CoA <=> N(gamma)-Acetyldiaminobutyrate + CoA (R06978, EC 2.3.1.178). Catalysed by L-2,4-diaminobutyric acid acetyltransferase: Dole_0962.
5. N(gamma)-Acetyldiaminobutyrate => Ectoine. N(gamma)-Acetyldiaminobutyrate <=> H2O + Ectoine (R06979, EC 4.2.1.108). Catalysed by L-ectoine synthase: Dole_0960.

[Reaction sequence 6 (genes listed for only part of it)]
1. Pyruvate => (R)-2-Methylmalate. Reaction R07399. No gene is listed for this step.
2. (R)-2-Methylmalate => 2-Methylmaleate. (R)-2-Methylmalate <=> 2-Methylmaleate + H2O (R03896, EC 4.2.1.35). Catalysed by 3-isopropylmalate/(R)-2-methylmalate dehydratase large subunit: Dole_3159; 3-isopropylmalate/(R)-2-methylmalate dehydratase small subunit: Dole_3158.
3. 2-Methylmaleate => D-erythro-3-Methylmalate. 2-Methylmaleate + H2O <=> D-erythro-3-Methylmalate (R03898, EC 4.2.1.35). Catalysed by 3-isopropylmalate/(R)-2-methylmalate dehydratase large subunit: Dole_3159; 3-isopropylmalate/(R)-2-methylmalate dehydratase small subunit: Dole_3158.
4. D-erythro-3-Methylmalate => 2-Oxobutanoate. 2-Oxobutanoate + CO2 + NADH + H+ <=> D-erythro-3-Methylmalate + NAD+ (R00994, EC 1.1.1.85). Catalysed by 3-isopropylmalate dehydrogenase: Dole_2219.

[Further reactions]
* Links 2-Oxoglutarate + L-Phenylalanine and L-Glutamate + Phenylpyruvate. L-Phenylalanine + 2-Oxoglutarate <=> Phenylpyruvate + L-Glutamate (R00694, EC 2.6.1.1). Catalysed by aspartate aminotransferase: Dole_0081.
* Links 2-Oxoglutarate + L-Tyrosine and L-Glutamate + 3-(4-Hydroxyphenyl)pyruvate. L-Tyrosine + 2-Oxoglutarate <=> 3-(4-Hydroxyphenyl)pyruvate + L-Glutamate (R00734, EC 2.6.1.1). Catalysed by aspartate aminotransferase: Dole_0081.
* 2-Oxoglutarate => Succinyl-CoA. 2 Reduced ferredoxin + Succinyl-CoA + CO2 + 2 H+ <=> 2 Oxidized ferredoxin + 2-Oxoglutarate + CoA (R01197, EC 1.2.7.11, 1.2.7.3). Catalysed by 2-oxoglutarate/2-oxoacid ferredoxin oxidoreductase subunit alpha: Dole_1065, Dole_3021; 2-oxoglutarate/2-oxoacid ferredoxin oxidoreductase subunit beta: Dole_1066, Dole_3020; 2-oxoglutarate ferredoxin oxidoreductase subunit delta: Dole_3022; 2-oxoglutarate ferredoxin oxidoreductase subunit gamma: Dole_3019.
* Pyruvate => Acetyl-CoA. 2 Reduced ferredoxin + Acetyl-CoA + CO2 + 2 H+ <=> 2 Oxidized ferredoxin + Pyruvate + CoA (R01196, EC 1.2.7.1, 1.2.7.11). Catalysed by pyruvate ferredoxin oxidoreductase alpha subunit: Dole_1392; pyruvate ferredoxin oxidoreductase beta subunit: Dole_1391; pyruvate ferredoxin oxidoreductase delta subunit: Dole_1393; pyruvate ferredoxin oxidoreductase gamma subunit: Dole_1394; 2-oxoglutarate/2-oxoacid ferredoxin oxidoreductase subunit alpha: Dole_1065, Dole_3021; 2-oxoglutarate/2-oxoacid ferredoxin oxidoreductase subunit beta: Dole_1066, Dole_3020; pyruvate-ferredoxin/flavodoxin oxidoreductase: Dole_1453.
* Pyruvate => Acetyl-CoA. Pyruvate + CoA + Oxidized flavodoxin <=> Acetyl-CoA + CO2 + Reduced flavodoxin (R10866, EC 1.2.8.1). Catalysed by pyruvate-ferredoxin/flavodoxin oxidoreductase: Dole_1453.
* (S)-2-Acetolactate => (R)-Acetoin. (S)-2-Acetolactate <=> (R)-Acetoin + CO2 (R02948, EC 4.1.1.5). Catalysed by acetolactate decarboxylase: Dole_2293.
* 2-Oxobutanoate => Propanoyl-CoA. 2 Oxidized ferredoxin + 2-Oxobutanoate + CoA <=> 2 Reduced ferredoxin + Propanoyl-CoA + CO2 + 2 H+ (R01199, EC 1.2.7.1). Catalysed by pyruvate ferredoxin oxidoreductase alpha subunit: Dole_1392; pyruvate ferredoxin oxidoreductase beta subunit: Dole_1391; pyruvate ferredoxin oxidoreductase delta subunit: Dole_1393; pyruvate ferredoxin oxidoreductase gamma subunit: Dole_1394.
* 2-Oxobutanoate <=> (S)-2-Aminobutanoate. (S)-2-Aminobutanoate + 2-Oxoglutarate <=> 2-Oxobutanoate + L-Glutamate (R10991, EC 2.6.1.42). Catalysed by branched-chain amino acid aminotransferase: Dole_2663.
* Oxaloacetate <=> L-Aspartate. L-Aspartate + 2-Oxoglutarate <=> Oxaloacetate + L-Glutamate (R00355, EC 2.6.1.1). Catalysed by aspartate aminotransferase: Dole_0081.
* alpha-Isopropylmalate => (2R,3S)-3-Isopropylmalate. (2R,3S)-3-Isopropylmalate <=> alpha-Isopropylmalate (R10170, EC 4.2.1.33). Catalysed by 3-isopropylmalate/(R)-2-methylmalate dehydratase large subunit: Dole_3159; 3-isopropylmalate/(R)-2-methylmalate dehydratase small subunit: Dole_3158.
* (2R,3S)-3-Isopropylmalate => 4-Methyl-2-oxopentanoate. (2R,3S)-3-Isopropylmalate + NAD+ <=> 4-Methyl-2-oxopentanoate + CO2 + NADH + H+ (R10052, EC 1.1.1.85). Catalysed by 3-isopropylmalate dehydrogenase: Dole_2219.
* 4-Methyl-2-oxopentanoate <=> L-Leucine. L-Leucine + 2-Oxoglutarate <=> 4-Methyl-2-oxopentanoate + L-Glutamate (R01090, EC 2.6.1.42). Catalysed by branched-chain amino acid aminotransferase: Dole_2663.
* 2-(2'-Methylthio)ethylmalic acid <=> 3-(2'-Methylthio)ethylmalic acid (R08620, EC 4.2.1.170). Catalysed by 3-isopropylmalate/(R)-2-methylmalate dehydratase large subunit: Dole_3159.
* Links 2-Oxo-5-methylthiopentanoic acid and Homomethionine. 2-Oxo-5-methylthiopentanoic acid + L-Amino acid <=> Homomethionine + 2-Oxo acid (R08622, EC 2.6.1.-). Catalysed by branched-chain amino acid aminotransferase: Dole_2663.
* 2-(3'-Methylthio)propylmalic acid <=> 3-(3'-Methylthio)propylmalic acid (R08624, EC 4.2.1.170). Catalysed by 3-isopropylmalate/(R)-2-methylmalate dehydratase large subunit: Dole_3159.
* Links 2-Oxo-6-methylthiohexanoic acid and Dihomomethionine. 2-Oxo-6-methylthiohexanoic acid + L-Amino acid <=> Dihomomethionine + 2-Oxo acid (R08626, EC 2.6.1.-). Catalysed by branched-chain amino acid aminotransferase: Dole_2663.
* 2-(4'-Methylthio)butylmalic acid <=> 3-(4'-Methylthio)butylmalic acid (R08628, EC 4.2.1.170). Catalysed by 3-isopropylmalate/(R)-2-methylmalate dehydratase large subunit: Dole_3159.
* 2-(5'-Methylthio)pentylmalic acid <=> 3-(5'-Methylthio)pentylmalic acid (R08634, EC 4.2.1.170). Catalysed by 3-isopropylmalate/(R)-2-methylmalate dehydratase large subunit: Dole_3159.
* 2-(6'-Methylthio)hexylmalic acid <=> 3-(6'-Methylthio)hexylmalic acid (R08641, EC 4.2.1.170). Catalysed by 3-isopropylmalate/(R)-2-methylmalate dehydratase large subunit: Dole_3159.
* 2-(7'-Methylthio)heptylmalic acid <=> 3-(7'-Methylthio)heptylmalic acid (R08645, EC 4.2.1.170). Catalysed by 3-isopropylmalate/(R)-2-methylmalate dehydratase large subunit: Dole_3159.

This pathway is 2-Oxocarboxylic acid metabolism - Desulfosudis oleivorans.
KEGG pathway dol01210
Class: Pathway map

[Modules complete in this genome]
* Valine/isoleucine biosynthesis, pyruvate => valine / 2-oxobutanoate => isoleucine (M00019)
* Ornithine biosynthesis, glutamate => ornithine (M00028)
* Ectoine biosynthesis, aspartate => ectoine (M00033)
* Citrate cycle, first carbon oxidation, oxaloacetate => 2-oxoglutarate (M00010)
* Citrate cycle, second carbon oxidation, 2-oxoglutarate => oxaloacetate (M00011)
* Leucine biosynthesis, 2-oxoisovalerate => 2-oxoisocaproate (M00432)
* Pyruvate oxidation, pyruvate => acetyl-CoA (M00307)
